['Thymidine exchange'] in an organism or community that the file does not name
Subsystem of Empty model structure (CompBtBs/COBRAxy), a genome-scale metabolic model of an organism or community that the file does not name. It holds 1 reaction.

Boundary reactions, extracellular, enters the system: Thymidine.